One subsystem of filtered-Reactions.tbl (DriesClose/Validation-PaRMMoSaHN), a genome-scale metabolic model of an organism or community that the file does not name: 11 reactions and 3 genes.

- Acetyl-CoA + carboxybiotin → Malonyl-CoA + BIOT in the cytosol. Acetyl-CoA carbon-dioxide ligase (EC 2.1.3.15), encoded by BPNJPA_01085.
- H+ + Octanoyl-ACP + Malonyl-acyl-carrierprotein- → CO2 + 3-oxodecanoyl-acp + ACP in the cytosol. Octanoyl-[acyl-carrier protein]:malonyl-[acyl-carrier-protein] C-acyltransferase (decarboxylating) (EC 2.3.1.179, 2.3.1.41), encoded by BPNJPA_01105 or BPNJPA_01130. KEGG R04960; MetaNetX MNXR109251.
- Acetyl-CoA + ACP ⇌ CoA + Acetyl-ACP in the cytosol. acetyl-CoA:[acyl-carrier-protein] S-acetyltransferase (EC 2.3.1.180), encoded by BPNJPA_01130. KEGG R01624; MetaNetX MNXR95376.
- H+ + Malonyl-acyl-carrierprotein- + Acetyl-ACP → CO2 + ACP + Acetoacetyl-ACP in the cytosol. Acyl-[acyl-carrier-protein]:malonyl-[acyl-carrier-protein] C-acyltransferase (decarboxylating) (EC 2.3.1.179, 2.3.1.41), encoded by BPNJPA_01105 or BPNJPA_01130. KEGG R04355; MetaNetX MNXR100912.
- H+ + Malonyl-acyl-carrierprotein- + Myristoyl-ACP → CO2 + ACP + 3-oxohexadecanoyl-acp in the cytosol. Tetradecanoyl-[acyl-carrier protein]:malonyl-[acyl-carrier-protein] C-acyltransferase (decarboxylating) (EC 2.3.1.179, 2.3.1.41), encoded by BPNJPA_01105 or BPNJPA_01130. KEGG R04968; MetaNetX MNXR109257.
- H+ + Malonyl-acyl-carrierprotein- + Dodecanoyl-ACP → CO2 + ACP + 3-oxotetradecanoyl-acp in the cytosol. dodecanoyl-[acyl-carrier-protein]:malonyl-[acyl-carrier-protein] C-acyltransferase (decarboxylating) (EC 2.3.1.179, 2.3.1.41), encoded by BPNJPA_01105 or BPNJPA_01130. KEGG R04726; MetaNetX MNXR109082.
- H+ + Malonyl-acyl-carrierprotein- + Butyryl-ACP → CO2 + ACP + 3-Oxohexanoyl-[acp] in the cytosol. butyryl-[acyl-carrier protein]:malonyl-[acyl-carrier-protein] C-acyltransferase (decarboxylating) (EC 2.3.1.179, 2.3.1.41), encoded by BPNJPA_01105 or BPNJPA_01130. KEGG R04952; MetaNetX MNXR109245.
- H+ + Malonyl-acyl-carrierprotein- + Decanoyl-ACP → CO2 + ACP + 3-oxododecanoyl-acp in the cytosol. Decanoyl-[acyl-carrier protein]:malonyl-[acyl-carrier-protein] C-acyltransferase (decarboxylating) (EC 2.3.1.179, 2.3.1.41), encoded by BPNJPA_01105 or BPNJPA_01130. KEGG R04963; MetaNetX MNXR109254.
- H+ + Malonyl-acyl-carrierprotein- + Hexanoyl-ACP → CO2 + ACP + 3-oxooctanoyl-acp in the cytosol. hexanoyl-[acyl-carrier protein]:malonyl-[acyl-carrier-protein] C-acyltransferase (decarboxylating) (EC 2.3.1.179, 2.3.1.41), encoded by BPNJPA_01105 or BPNJPA_01130. KEGG R04957; MetaNetX MNXR109248.
- Acetyl-CoA + Carboxybiotin-carboxyl-carrier protein → Malonyl-CoA + Holo-[carboxylase] in the cytosol. Acetyl-CoA:carbon-dioxide ligase (ADP-forming) (EC 2.1.3.15), encoded by BPNJPA_01085. KEGG R04386; MetaNetX MNXR95220.
- H+ + Acetyl-CoA + Malonyl-acyl-carrierprotein- → CO2 + CoA + Acetoacetyl-ACP in the cytosol. beta-ketoacyl-ACP synthase (2) (EC 2.3.1.180), encoded by BPNJPA_01130. KEGG R10707; MetaNetX MNXR100913.

Subsystem: fatty acid biosynthesis initiation I